Geraniol degradation in Salmonella enterica subsp enterica serovar Agona str SH11G1113
Subsystem of AGORA2 Salmonella enterica subsp enterica serovar Agona str SH11G1113, a genome-scale metabolic model of Salmonella enterica subsp enterica serovar Agona str SH11G1113, version 2.01. It holds 4 reactions and 11 genes.

1. geranyl-diphosphate diphosphate-lyase [(3R)-linalool-forming]
   Geranyl diphosphate + Water <-> (3R)-Linalool + Diphosphate  (cytosol)
   Genes: F434_RS30420 or WP_000424187.1_B or WP_000424187.1_A or F434_RS40270

2. geranial:NAD+ oxidoreductase
   Water + Nicotinamide adenine dinucleotide + trans-Citral <-> Geranic acid + 2 proton + Nicotinamide adenine dinucleotide - reduced  (cytosol)
   Genes: F434_RS42940 or WP_001289141.1 or WP_000799940.1

3. 3-hydroxy-5-methylhex-4-enoyl-CoA:NAD+ oxidoreductase
   3-Hydroxy-5-methylhex-4-enoyl-CoA + Nicotinamide adenine dinucleotide <-> 5-Methyl-3-oxo-4-hexenoyl-CoA + proton + Nicotinamide adenine dinucleotide - reduced  (cytosol)
   Genes: F434_RS25830 or F434_RS31735

4. 3-hydroxy-3-(4-methylpent-3-en-1-yl)glutaryl-CoA acetate-lyase
   3-Hydroxy-3-(4-methylpent-3-en-1-yl)glutaryl-CoA <-> 7-Methyl-3-oxo-6-octenoyl-CoA + Acetate  (cytosol)
   Genes: WP_001029668.1 or F434_RS35930

Genes: F434_RS30420, WP_000424187.1_B, WP_000424187.1_A, F434_RS40270, F434_RS42940, WP_001289141.1, WP_000799940.1, F434_RS25830, F434_RS31735, WP_001029668.1, F434_RS35930